B_fragilis_NCTC9343 (cumbof/muODE): urea cycle
Organism: an organism or community that the file does not name
4 reactions and 5 genes.

1. Carbon-dioxide:ammonia ligase (ADP-forming,carbamate-phosphorylating), EC 6.3.4.16
   CO2 + H2O + 2 ATP + NH3 → 3 H+ + 2 ADP + Phosphate + Carbamoylphosphate  (cytosol)
   Genes: NC_003228_3_2590 or NC_003228_3_3742

2. L-Citrulline:L-aspartate ligase (AMP-forming), EC 6.3.4.5
   ATP + L-Aspartate + Citrulline → 2 H+ + AMP + PPi + L-Argininosuccinate  (cytosol)
   Genes: NC_003228_3_458

3. 2-(Nomega-L-arginino)succinate arginine-lyase (fumarate-forming), EC 4.3.2.1
   L-Argininosuccinate ⇌ Fumarate + L-Arginine  (cytosol)
   Genes: NC_003228_3_435

4. rxn07456, EC 6.3.5.5
   2 ATP + H2CO3 + NH3 → 2 H+ + 2 ADP + Phosphate + Carbamoylphosphate  (cytosol)
   Genes: (NC_003228_3_2590 or NC_003228_3_3742) and NC_003228_3_2591